One subsystem of 1249653.3 (emmamglass/PATHGENN), a genome-scale metabolic model of Ehrlichia chaffeensis str. Liberty: 3 reactions and 1 gene.
The model file names no subsystems; reactions are grouped by the subsystem or pathway that their identifiers have in BiGG, VMH, KEGG or MetaCyc, so a group may be only a fragment of its pathway.
The model names genes by KEGG entries, such as myt:MYE_00095. These are probably homologs, not this organism's own genes.

1. 3,4-Dihydroxyphenylglycolaldehyde Reductase, EC 1.1.1.1
   3,4-Dihydroxymandelaldehyde + NADH + H+ <=> 3,4-Dihydroxyphenylethyleneglycol + NAD  (cytosol)
   Genes: myt:MYE_00095

2. 1,2-Benzenediol:oxygen oxidoreductase, EC 1.10.3.1
   2 L-Tyrosine + O2 => 2 L-Dopa  (cytosol)

3. 3,4-Dihydroxy-L-Phenylalanine:Oxygen Oxidoreductase, EC 1.10.3.1
   2 L-Dopa + O2 => 2 Dopaquinone + 2 H2O  (cytosol)

Subsystem: Tyrosine metabolism